MD3 (SystemsBioinformatics/pub-data): Cofactor and Prosthetic Group Biosynthesis
Organism: an organism or community that the file does not name
126 reactions and 94 genes.

1. Acyl-carrier protein synthase, EC 2.7.8.7
   Apoprotein + CoA → Acyl carrier protein + H+ + Adenosine 3',5'-bisphosphate  (cytosol)
   Genes: BP2079
   MetaNetX MNXR95403

2. 4-amino-4-deoxychorismate synthase, EC 2.6.1.85
   Chorismate + L-Glutamine → 4-amino-4-deoxychorismate + L-Glutamate  (cytosol)
   Genes: BP3263
   KEGG R01716; MetaNetX MNXR95440

3. 4-aminobenzoate synthase, EC 4.1.3.38
   4-amino-4-deoxychorismate → 4-Aminobenzoate + H+ + Pyruvate  (cytosol)
   Genes: BP0981
   KEGG R05553; MetaNetX MNXR95436

4. Dihydropteroate synthase, EC 2.5.1.15
   4-Aminobenzoate + 6-hydroxymethyl-dihydropterin pyrophosphate → Dihydropteroate + Diphosphate  (cytosol)
   Genes: BP1076
   KEGG R03067; MetaNetX MNXR97439

5. Dihydrofolate synthase, EC 6.3.2.12, 6.3.2.17
   ATP + Dihydropteroate + L-Glutamate → ADP + 7,8-Dihydrofolate + H+ + Phosphate  (cytosol)
   Genes: BP1412
   KEGG R02237; MetaNetX MNXR97403

6. Dihydrofolate reductase, EC 1.5.1.3
   7,8-Dihydrofolate + H+ + NADPH ⇌ NADP+ + 5,6,7,8-Tetrahydrofolate  (cytosol)
   Genes: BP3155
   KEGG R00939; MetaNetX MNXR97401

7. 1-deoxy-D-xylulose 5-phosphate synthase, EC 2.2.1.7
   Glyceraldehyde 3-phosphate + H+ + Pyruvate → CO2 + 1-deoxy-D-xylulose 5-phosphate  (cytosol)
   Genes: BP2798
   KEGG R05636; MetaNetX MNXR97831

8. 1-deoxy-D-xylulose reductoisomerase, EC 1.1.1.267
   1-deoxy-D-xylulose 5-phosphate + H+ + NADPH → 2-C-methyl-D-erythritol 4-phosphate + NADP+  (cytosol)
   Genes: BP1425
   KEGG R05688; MetaNetX MNXR97830

9. 2-C-methyl-D-erythritol 4-phosphate cytidylyltransferase, EC 2.7.7.60
   2-C-methyl-D-erythritol 4-phosphate + CTP C9H12N3O14P3 + H+ → 4-(cytidine 5'-diphospho)-2-C-methyl-D-erythritol + Diphosphate  (cytosol)
   Genes: BP0865
   KEGG R05633; MetaNetX MNXR96807

10. 4-(cytidine 5'-diphospho)-2-C-methyl-D-erythritol kinase, EC 2.7.1.148
   4-(cytidine 5'-diphospho)-2-C-methyl-D-erythritol + ATP → 2-phospho-4-(cytidine 5'-diphospho)-2-C-methyl-D-erythritol + ADP + H+  (cytosol)
   Genes: BP3126
   KEGG R05634; MetaNetX MNXR96558

11. 2-C-methyl-D-erythritol 2,4-cyclodiphosphate synthase, EC 4.6.1.12
   2-phospho-4-(cytidine 5'-diphospho)-2-C-methyl-D-erythritol → 2-C-methyl-D-erythritol 2,4-cyclodiphosphate + CMP  (cytosol)
   Genes: BP0866
   KEGG R05637; MetaNetX MNXR101424

12. Pyridoxine 5'-phosphate synthase
   1-deoxy-D-xylulose 5-phosphate + NAD+ + O-Phospho-4-hydroxy-L-threonine → CO2 + 2 H2O + H+ + NADH + Pyridoxine 5'-phosphate + Phosphate  (cytosol)
   Genes: BP2078 and BP2789
   MetaNetX MNXR102439

13. Thiazole phosphate synthesis
   ATP + L-Cysteine + 1-deoxy-D-xylulose 5-phosphate + L-Tyrosine → 4-Hydroxy-benzyl alcohol + 4-Methyl-5-(2-phosphoethyl)-thiazole + L-Alanine + AMP + CO2 + H2O + H+ + Diphosphate  (cytosol)
   Genes: BP0610 or BP3487
   MetaNetX MNXR104858

14. Alanine transaminase
   L-Alanine + Pyridoxal 5'-phosphate → Pyridoxamine 5'-phosphate + Pyruvate  (cytosol)
   Genes: BP2952 or BP2407
   MetaNetX MNXR95699

15. 8-amino-7-oxononanoate synthase, EC 2.3.1.47
   L-Alanine + Pimeloyl-[acyl-carrier protein] → 8-Amino-7-oxononanoate + Acyl carrier protein + CO2  (cytosol)
   Genes: BP2164
   KEGG R10124; MetaNetX MNXR95855

16. Adenosylmethionine-8-amino-7-oxononanoate transaminase, EC 2.6.1.62
   8-Amino-7-oxononanoate + S-Adenosyl-L-methionine ⇌ S-Adenosyl-4-methylthio-2-oxobutanoate + 7,8-Diaminononanoate  (cytosol)
   Genes: BP2165
   KEGG R03231; MetaNetX MNXR95806

17. Thiazole phosphate synthesis
   ATP + Dehydroglycine + 1-deoxy-D-xylulose 5-phosphate + H+ + IscS with bound sulfur + NADPH → 4-Methyl-5-(2-phosphoethyl)-thiazole + AMP + CO2 + 2 H2O + IscS sulfur acceptor protein + NADP+ + Diphosphate  (cytosol)
   Genes: BP0610 and BP1799
   MetaNetX MNXR104861

18. ISC Cysteine desulfuration
   L-Cysteine + IscS sulfur acceptor protein → L-Alanine + IscS with bound sulfur  (cytosol)
   Genes: BP1799
   MetaNetX MNXR100790

19. ISC [2Fe-2S] regeneration
   [2Fe-1S] desulfurated iron-sulfur cluster + IscS with bound sulfur + IscU scaffold protein → 4 H+ + IscS sulfur acceptor protein + IscU with bound [2Fe-2S] cluster  (cytosol)
   Genes: BP1800 and BP1799
   MetaNetX MNXR100766

20. ISC [2Fe-2S] Synthesis II
   FADH2 + 2 Fe2+ + 2 IscS with bound sulfur + IscU with bound [2Fe-2S] cluster → FAD + 6 H+ + 2 IscS sulfur acceptor protein + IscU with two bound [2Fe-2S] clusters  (cytosol)
   Genes: BP1800 and BP1799
   MetaNetX MNXR100768

21. ISC [4Fe-4S] Reduction
   FADH2 + 2 H+ + IscU with two bound [2Fe-2S] clusters → FAD + IscU with bound [4Fe-4S] cluster  (cytosol)
   Genes: BP1800
   MetaNetX MNXR100770

22. ISC [4Fe-4S] Transfer
   4 H+ + IscU with bound [4Fe-4S] cluster → [4Fe-4S] iron-sulfur cluster + IscU scaffold protein  (cytosol)
   Genes: BP1801 and BP1800
   MetaNetX MNXR100771

23. Lipoate synthase
   [4Fe-4S] iron-sulfur cluster + 2 S-Adenosyl-L-methionine + H+ + NAD+ + Octanoate (protein bound) → [2Fe-2S] iron-sulfur cluster + 2 5'-Deoxyadenosine + 2 Fe2+ + Lipoate (protein bound) + 2 L-Methionine + NADH  (cytosol)
   Genes: BP0106
   MetaNetX MNXR101090

24. Biotin synthase
   [2Fe-2S] iron-sulfur cluster + S-Adenosyl-L-methionine + Dethiobiotin → [2Fe-1S] desulfurated iron-sulfur cluster + Biotin + 5'-Deoxyadenosine + H+ + L-Methionine  (cytosol)
   Genes: BP2718
   MetaNetX MNXR96344

25. SUF [2Fe-2S] regeneration
   [2Fe-1S] desulfurated iron-sulfur cluster + ATP + H2O + SufBCD scaffold complex + SufSE with bound sulfur → ADP + 5 H+ + Phosphate + SufBCD with bound [2Fe-2S] cluster + SufSE sulfur acceptor complex  (cytosol)
   Genes: BP1842
   MetaNetX MNXR104149

26. SUF [2Fe-2S] Synthesis II
   ATP + FADH2 + 2 Fe2+ + H2O + SufBCD with bound [2Fe-2S] cluster + 2 SufSE with bound sulfur → ADP + FAD + 7 H+ + Phosphate + SufBCD with two bound [2Fe-2S] clusters + 2 SufSE sulfur acceptor complex  (cytosol)
   Genes: BP1842
   MetaNetX MNXR104151

27. SUF Cysteine desulfuration
   L-Cysteine + SufSE sulfur acceptor complex → L-Alanine + SufSE with bound sulfur  (cytosol)
   Genes: BP1842
   MetaNetX MNXR104298

28. SUF [2Fe-2S] Synthesis
   ATP + FADH2 + 2 Fe2+ + H2O + SufBCD scaffold complex + 2 SufSE with bound sulfur → ADP + FAD + 7 H+ + Phosphate + SufBCD with bound [2Fe-2S] cluster + 2 SufSE sulfur acceptor complex  (cytosol)
   Genes: BP1842
   MetaNetX MNXR104150

29. Ferrochelatase, EC 4.99.1.1
   Fe2+ + Protoporphyrin → 2 H+ + Protoheme  (cytosol)
   Genes: BP2503
   KEGG R00310; MetaNetX MNXR99471

30. Heme O synthase, EC 2.5.1.-
   Farnesyl diphosphate + H2O + Protoheme → Heme O C49H56FeN4O5 + Diphosphate  (cytosol)
   Genes: BP3735
   KEGG R07411; MetaNetX MNXR100596

31. ISC [2Fe-2S] Synthesis
   FADH2 + 2 Fe2+ + 2 IscS with bound sulfur + IscU scaffold protein → FAD + 6 H+ + 2 IscS sulfur acceptor protein + IscU with bound [2Fe-2S] cluster  (cytosol)
   Genes: BP1800 and BP1799
   MetaNetX MNXR100767

32. ISC [2Fe-2S] Transfer
   4 H+ + IscU with bound [2Fe-2S] cluster → [2Fe-2S] iron-sulfur cluster + IscU scaffold protein  (cytosol)
   Genes: BP1801 and BP1800
   MetaNetX MNXR100769

33. Sirohydrochlorin ferrochelatase, EC 4.99.1.4
   Fe2+ + Sirohydrochlorin → 3 H+ + Siroheme  (cytosol)
   Genes: BP1055
   KEGG R02864; MetaNetX MNXR104375

34. MoaD sulfuration (nadh, assumed)
   IscS with bound sulfur + MoaD Protein with bound AMP + NADH → AMP + IscS sulfur acceptor protein + MoaD Protein with thiocarboxylate + NAD+  (cytosol)
   Genes: BP2710 and BP1799
   MetaNetX MNXR101682

35. Molybdopterin synthase
   Cyclic pyranopterin monophosphate + Copper + 2 MoaD Protein with thiocarboxylate → 5 H+ + 2 MoaD Protein with carboxylate + Molybdopterin  (cytosol)
   Genes: BP2710 and BP2709
   MetaNetX MNXR101735

36. Molybdopterin adenylyltransferase, EC 2.7.7.75
   ATP + H+ + Molybdopterin → Adenylated molybdopterin + Diphosphate  (cytosol)
   Genes: BP1015
   KEGG R09726; MetaNetX MNXR101730

37. Bis-molybdenum cofactor synthase
   Molybdenum cofactor + Adenylated molybdopterin → AMP + Bis-molybdenum cofactor + Copper  (cytosol)
   Genes: BP1465
   MetaNetX MNXR96314

38. Bis-molybdopterin guanine dinucleotide synthase (single GDP)
   Bis-molybdenum cofactor + GTP + H+ → Bis-molybdopterin mono-guanine dinucleotide + Diphosphate  (cytosol)
   Genes: (BP1466 and BP1464) or BP1466
   MetaNetX MNXR96315

39. Bis-molybdopterin guanine dinucleotide synthase
   Bis-molybdopterin mono-guanine dinucleotide + GTP + H+ → Bis-molybdopterin guanine dinucleotide + Diphosphate  (cytosol)
   Genes: (BP1466 and BP1464) or BP1466
   MetaNetX MNXR96316

40. Tungsten bispterin cofactor synthase
   Adenylated molybdopterin + Tungsten binding cofactor → AMP + Tungsten bispterin cofactor + Copper  (cytosol)
   Genes: BP1465
   MetaNetX MNXR96358

41. Tungsten bispterin guanine dinucleotide synthase (single GDP)
   Tungsten bispterin cofactor + GTP + H+ → Tungsten bispterin cofactor mono-guanine dinucleotide + Diphosphate  (cytosol)
   Genes: (BP1466 and BP1464) or BP1466
   MetaNetX MNXR96356

42. Tungsten bispterin guanine dinucleotide synthase
   Tungsten bispterin cofactor mono-guanine dinucleotide + GTP + H+ → Tungsten bispterin cofactor guanine dinucleotide + Diphosphate  (cytosol)
   Genes: (BP1466 and BP1464) or BP1466
   MetaNetX MNXR96357

43. Molybdenum cofactor synthase
   2 H+ + Molybdate + Adenylated molybdopterin → AMP + Copper + H2O + Molybdenum cofactor  (cytosol)
   Genes: BP1465
   MetaNetX MNXR101692

44. Molybdopterin guanine dinucleotide synthase
   GTP + H+ + Molybdenum cofactor → Molybdopterin guanine dinucleotide + Diphosphate  (cytosol)
   Genes: (BP1466 and BP1464) or BP1466
   MetaNetX MNXR101701

45. Tungsten pterin cofactor synthase
   2 H+ + Adenylated molybdopterin + Tungstate → AMP + Copper + H2O + Tungsten binding cofactor  (cytosol)
   Genes: BP1465
   MetaNetX MNXR105218

46. O-Phospho-4-hydroxy-L-threonine:2-oxoglutarate aminotransferase, EC 2.6.1.52
   L-Glutamate + 2-Oxo-3-hydroxy-4-phosphobutanoate ⇌ 2-Oxoglutarate + O-Phospho-4-hydroxy-L-threonine  (cytosol)
   Genes: BP0945
   KEGG R05085; MetaNetX MNXR102169

47. Adenosylcobalamin phosphate phosphatase
   Adenosylcobalamin-phosphate [cytosol] + H2O [periplasm] → Adenosylcobalamin [cytosol] + Phosphate [periplasm]
   Genes: BP1455
   MetaNetX MNXR95467

48. S-adenosylmethione:2-demthylmenaquinole methyltransferase (menaquinone 8), EC 2.1.1.163
   2-Demethylmenaquinol 8 + S-Adenosyl-L-methionine → S-Adenosyl-L-homocysteine + H+ + Menaquinol 8  (cytosol)
   Genes: BP0161
   MetaNetX MNXR95819

49. 4-amino-2-methyl-5-phosphomethylpyrimidine synthetase
   5-amino-1-(5-phospho-D-ribosyl)imidazole + H2O + NAD+ → 4-Amino-2-methyl-5-phosphomethylpyrimidine + 2 Formate + 3 H+ + NADH  (cytosol)
   Genes: BP0206
   MetaNetX MNXR95826

50. Phosphomethylpyrimidine kinase, EC 2.7.4.7
   4-Amino-2-methyl-5-phosphomethylpyrimidine + ATP → 2-Methyl-4-amino-5-hydroxymethylpyrimidine diphosphate + ADP  (cytosol)
   Genes: BP3598
   KEGG R04509; MetaNetX MNXR103045

51. Aspartate 1-decarboxylase, EC 4.1.1.11, 4.1.1.15
   L-Aspartate + H+ → Beta-Alanine + CO2  (cytosol)
   Genes: BP1816
   KEGG R00489; MetaNetX MNXR96077

52. Pantothenate synthase, EC 6.3.2.1
   Beta-Alanine + ATP + (R)-Pantoate → AMP + H+ + (R)-Pantothenate + Diphosphate  (cytosol)
   Genes: BP3821
   KEGG R02473; MetaNetX MNXR102345

53. Biotin sulfoxide reductase
   D-biotin d-sulfoxide + H+ + NADH → Biotin + H2O + NAD+  (cytosol)
   Genes: BP0675
   MetaNetX MNXR96325

54. Biotin sulfoxide reductase, EC 1.-.-.-
   D-biotin d-sulfoxide + H+ + NADPH → Biotin + H2O + NADP+  (cytosol)
   Genes: BP0675
   KEGG R10127; MetaNetX MNXR96326

55. 7-cyano-7-carbaguanine synthase, EC 6.3.4.20
   ATP + 7-deaza-7-carboxyguanine + Ammonium → ADP + H2O + H+ + Phosphate + 7-cyano-7-carbaguanine  (cytosol)
   Genes: BP0214
   KEGG R09978; MetaNetX MNXR96492

56. 7-cyano-7-deazaguanine reductase, EC 1.7.1.13
   3 H+ + 2 NADPH + 7-cyano-7-carbaguanine → 2 NADP+ + 7-aminomethyl-7-deazaguanine  (cytosol)
   Genes: BP2084
   KEGG R07605; MetaNetX MNXR96521

57. Chorismate pyruvate lyase, EC 4.1.3.40
   Chorismate → 4-Hydroxybenzoate + Pyruvate  (cytosol)
   Genes: BP0981
   KEGG R01302; MetaNetX MNXR96711

58. Hydroxybenzoate octaprenyltransferase, EC 2.5.1.39
   4-Hydroxybenzoate + All-trans-Octaprenyl diphosphate → 3-Octaprenyl-4-hydroxybenzoate + Diphosphate  (cytosol)
   Genes: BP3684
   KEGG R05615; MetaNetX MNXR100566

59. Octaprenyl-hydroxybenzoate decarboxylase, EC 4.1.1.98
   3-Octaprenyl-4-hydroxybenzoate + H+ → 2-Octaprenylphenol + CO2  (cytosol)
   Genes: BP1060
   KEGG R04986; MetaNetX MNXR102201

60. 2-Octaprenylphenol hydroxylase
   2-Octaprenylphenol + 0.5 O2 → 2-Octaprenyl-6-hydroxyphenol  (cytosol)
   Genes: BP0164
   MetaNetX MNXR102203

61. 2-octaprenyl-6-hydroxyphenol methylase, EC 2.1.1.222
   2-Octaprenyl-6-hydroxyphenol + S-Adenosyl-L-methionine → 2-Octaprenyl-6-methoxyphenol + S-Adenosyl-L-homocysteine + H+  (cytosol)
   Genes: BP0942
   KEGG R04988; MetaNetX MNXR102170

62. 2-octaprenyl-6-methoxyphenol hydroxylase
   2-Octaprenyl-6-methoxyphenol + 0.5 O2 → 2-Octaprenyl-6-methoxy-1,4-benzoquinol  (cytosol)
   Genes: BP3413
   MetaNetX MNXR102191

63. 2-Octaprenyl-6-methoxy-benzoquinol methylase, EC 2.1.1.201
   2-Octaprenyl-6-methoxy-1,4-benzoquinol + S-Adenosyl-L-methionine → 2-Octaprenyl-3-methyl-6-methoxy- 1,4-benzoquinol + S-Adenosyl-L-homocysteine + H+  (cytosol)
   Genes: BP0161
   MetaNetX MNXR102178

64. 2-Octaprenyl-3-methyl-6-methoxy-1,4-benzoquinol hydroxylase (NADPHl)
   2-Octaprenyl-3-methyl-6-methoxy- 1,4-benzoquinol + H+ + NADPH + O2 → 2-Octaprenyl-3-methyl-5-hydroxy-6-methoxy-1,4-benzoquinol + H2O + NADP+  (cytosol)
   Genes: BP3269

65. 3-Dimethylubiquinonol 3-methyltransferase, EC 2.1.1.64
   2-Octaprenyl-3-methyl-5-hydroxy-6-methoxy-1,4-benzoquinol + S-Adenosyl-L-methionine → S-Adenosyl-L-homocysteine + H+ + Ubiquinol-8  (cytosol)
   Genes: BP0942
   MetaNetX MNXR97527

66. Cyclic pyranopterin monophosphate synthase, EC 4.1.99.18
   GTP + H2O → Cyclic pyranopterin monophosphate + Diphosphate  (cytosol)
   Genes: BP2706 and BP2711
   MetaNetX MNXR96877

67. 3,4-Dihydroxy-2-butanone-4-phosphate synthase, EC 4.1.99.12
   D-Ribulose 5-phosphate → 3,4-dihydroxy-2-butanone 4-phosphate + Formate + H+  (cytosol)
   Genes: BP0471
   KEGG R07281; MetaNetX MNXR97178

68. Riboflavin synthase, EC 2.5.1.78, 2.5.1.9
   4-(1-D-Ribitylamino)-5-aminouracil + 3,4-dihydroxy-2-butanone 4-phosphate → 6,7-Dimethyl-8-(1-D-ribityl)lumazine + 2 H2O + Phosphate  (cytosol)
   Genes: BP3485
   KEGG R04457; MetaNetX MNXR97501

69. Riboflavin synthase, EC 2.5.1.9
   2 6,7-Dimethyl-8-(1-D-ribityl)lumazine → 4-(1-D-Ribitylamino)-5-aminouracil + Riboflavin  (cytosol)
   Genes: BP2874
   KEGG R00066; MetaNetX MNXR103430

70. Riboflavin kinase, EC 2.7.1.26
   ATP + Riboflavin → ADP + FMN + H+  (cytosol)
   Genes: BP1754
   KEGG R00549; MetaNetX MNXR103429

71. FMN adenylyltransferase, EC 2.7.7.2
   ATP + FMN + H+ → FAD + Diphosphate  (cytosol)
   Genes: BP1754
   KEGG R00161; MetaNetX MNXR95501

72. Dihydroneopterin aldolase reversible, EC 4.1.2.25
   Dihydroneopterin ⇌ 6-hydroxymethyl dihydropterin + Glycolaldehyde  (cytosol)
   Genes: BP3274
   KEGG R03504; MetaNetX MNXR97415

73. Dihydroneopterin epimerase
   Dihydroneopterin ⇌ Dihydromonapterin  (cytosol)
   Genes: BP3274
   MetaNetX MNXR97416

74. 1-hydroxy-2-methyl-2-(E)-butenyl 4-diphosphate reductase (dmpp), EC 1.17.1.2
   1-hydroxy-2-methyl-2-(E)-butenyl 4-diphosphate + H+ + NADH → Dimethylallyl diphosphate + H2O + NAD+  (cytosol)
   Genes: BP1237
   MetaNetX MNXR97524

75. Dimethylallyltranstransferase, EC 2.5.1.1
   Dimethylallyl diphosphate + Isopentenyl diphosphate → Geranyl diphosphate + Diphosphate  (cytosol)
   Genes: BP2799
   KEGG R01658; MetaNetX MNXR97512

76. Geranyltranstransferase, EC 2.5.1.10
   Geranyl diphosphate + Isopentenyl diphosphate → Farnesyl diphosphate + Diphosphate  (cytosol)
   Genes: BP2799
   KEGG R02003; MetaNetX MNXR99634

77. Octaprenyl pyrophosphate synthase, EC 2.5.1.90
   Farnesyl diphosphate + 5 Isopentenyl diphosphate → All-trans-Octaprenyl diphosphate + 5 Diphosphate  (cytosol)
   Genes: BP0751
   KEGG R09248; MetaNetX MNXR102153

78. Undecaprenyl diphosphate synthase, EC 2.5.1.-, 2.5.1.31
   Farnesyl diphosphate + 8 Isopentenyl diphosphate → 8 Diphosphate + Undecaprenyl diphosphate  (cytosol)
   Genes: BP1423
   MetaNetX MNXR105043

79. Erythrose 4-phosphate dehydrogenase, EC 1.2.1.72
   D-Erythrose 4-phosphate + H2O + NAD+ ⇌ 4-Phospho-D-erythronate + 2 H+ + NADH  (cytosol)
   Genes: BP1000
   KEGG R01825; MetaNetX MNXR97842

80. Formaldehyde dehydrogenase, EC 1.1.1.-, 1.1.1.284
   Hydroxymethylglutathione + NAD+ ⇌ S-Formylglutathione + H+ + NADH  (cytosol)
   Genes: BP3751
   KEGG R06983; MetaNetX MNXR99237

81. S-Formylglutathione hydralase, EC 3.1.2.12
   S-Formylglutathione + H2O → Formate + Reduced glutathione + H+  (cytosol)
   Genes: BP3750
   KEGG R00527; MetaNetX MNXR104357

82. Glutathione oxidoreductase, EC 1.8.1.7
   Oxidized glutathione + H+ + NADPH ⇌ 2 Reduced glutathione + NADP+  (cytosol)
   Genes: BP2120
   KEGG R00115; MetaNetX MNXR100098

83. GDP diphosphokinase, EC 2.7.6.5
   ATP + GDP → AMP + H+ + Guanosine 3',5'-bis(diphosphate)  (cytosol)
   Genes: BP1576 or BP3587
   MetaNetX MNXR100088

84. Guanosine-3',5'-bis(diphosphate) 3'-diphosphatase, EC 3.1.7.2
   H2O + Guanosine 3',5'-bis(diphosphate) → GDP + Diphosphate  (cytosol)
   Genes: BP1576
   KEGG R00336; MetaNetX MNXR103109

85. Glutamyl-tRNA reductase, EC 1.2.1.70
   L-Glutamyl-tRNA(Glu) + H+ + NADPH → L-Glutamate 1-semialdehyde + NADP+ + TRNA (Glu)  (cytosol)
   Genes: BP0677
   KEGG R04109; MetaNetX MNXR100294

86. Glutamate-1-semialdehyde aminotransferase, EC 5.4.3.8
   L-Glutamate 1-semialdehyde ⇌ 5-Amino-4-oxopentanoate  (cytosol)
   Genes: BP0315
   KEGG R02272; MetaNetX MNXR99850

87. Porphobilinogen synthase, EC 4.2.1.24
   2 5-Amino-4-oxopentanoate → 2 H2O + H+ + Porphobilinogen  (cytosol)
   Genes: BP3648
   KEGG R00036; MetaNetX MNXR103095

88. Hydroxymethylbilane synthase, EC 2.5.1.61, 4.3.1.8
   H2O + 4 Porphobilinogen → Hydroxymethylbilane + 4 Ammonium  (cytosol)
   Genes: BP2537
   KEGG R00084; MetaNetX MNXR100658

89. Uroporphyrinogen-III synthase, EC 4.2.1.75
   Hydroxymethylbilane → H2O + Uroporphyrinogen III  (cytosol)
   Genes: BP2536
   KEGG R03165; MetaNetX MNXR105139

90. Uroporphyrinogen methyltransferase, EC 2.1.1.107
   2 S-Adenosyl-L-methionine + Uroporphyrinogen III → 2 S-Adenosyl-L-homocysteine + Dihydrosirohydrochlorin + H+  (cytosol)
   Genes: BP1055
   KEGG R03194; MetaNetX MNXR105137

91. Sirohydrochlorin dehydrogenase (NAD), EC 1.3.1.76
   Dihydrosirohydrochlorin + NAD+ → H+ + NADH + Sirohydrochlorin  (cytosol)
   Genes: BP1055
   KEGG R03947; MetaNetX MNXR104373

92. Uroporphyrinogen decarboxylase (uroporphyrinogen III), EC 4.1.1.37
   4 H+ + Uroporphyrinogen III → 4 CO2 + Coproporphyrinogen III  (cytosol)
   Genes: BP3291
   KEGG R03197; MetaNetX MNXR105140

93. Coproporphyrinogen oxidase (O2 required), EC 1.3.3.3
   Coproporphyrinogen III + 2 H+ + O2 → 2 CO2 + 2 H2O + Protoporphyrinogen IX  (cytosol)
   Genes: BP2310
   KEGG R03220; MetaNetX MNXR96880

94. Glutathione synthetase, EC 6.3.2.3
   ATP + Gamma-L-Glutamyl-L-cysteine + Glycine → ADP + Reduced glutathione + H+ + Phosphate  (cytosol)
   Genes: BP1499
   KEGG R00497; MetaNetX MNXR100450

95. GTP diphosphokinase, EC 2.7.6.5
   ATP + GTP → AMP + Guanosine 3'-diphosphate 5'-triphosphate + H+  (cytosol)
   Genes: BP3587
   KEGG R00429; MetaNetX MNXR100457

96. Guanosine 3'-diphosphate 5'-triphosphate 3'-diphosphatase, EC 3.1.7.2
   Guanosine 3'-diphosphate 5'-triphosphate + H2O → GTP + Diphosphate  (cytosol)
   Genes: BP1576
   MetaNetX MNXR100094

97. Hydroxymethylpyrimidine kinase (ATP), EC 2.7.1.49
   4-Amino-5-hydroxymethyl-2-methylpyrimidine + ATP → 4-Amino-2-methyl-5-phosphomethylpyrimidine + ADP + H+  (cytosol)
   Genes: BP1321 or BP3598
   KEGG R03471; MetaNetX MNXR100664

98. 1-hydroxy-2-methyl-2-(E)-butenyl 4-diphosphate reductase (ipdp), EC 1.17.1.2
   1-hydroxy-2-methyl-2-(E)-butenyl 4-diphosphate + H+ + NADH → H2O + Isopentenyl diphosphate + NAD+  (cytosol)
   Genes: BP1237
   MetaNetX MNXR100874

99. Lipoate-ATP adenylate transferase, EC 2.7.7.63, 6.3.1.20
   ATP + Lipoate → Lipoyl-AMP + Diphosphate  (cytosol)
   Genes: BP1297
   KEGG R07770; MetaNetX MNXR101081

100. Lipoyl-adenylate protein ligase
   Lipoyl-AMP → AMP + Lipoate (protein bound)  (cytosol)
   Genes: BP1297
   MetaNetX MNXR101080

101. Lipoyl(octanoyl) transferase
   H+ + Octanoyl-ACP (n-C8:0ACP) → Acyl carrier protein + Octanoate (protein bound)  (cytosol)
   Genes: BP0105
   MetaNetX MNXR101089

102. Malonyl-CoA methyltransferase
   S-Adenosyl-L-methionine + Malonyl CoA → S-Adenosyl-L-homocysteine + Malonyl-CoA methyl ester  (cytosol)
   Genes: BP2162
   MetaNetX MNXR101337

103. 3-Oxo-glutaryl-[ACP] methyl ester synthase
   H+ + Malonyl-[acyl-carrier protein] + Malonyl-CoA methyl ester → CO2 + CoA + 3-Oxo-glutaryl-[acyl-carrier protein] methyl ester  (cytosol)
   Genes: BP2443
   MetaNetX MNXR102161

104. 3-Oxo-glutaryl-[ACP] methyl ester reductase
   H+ + NADPH + 3-Oxo-glutaryl-[acyl-carrier protein] methyl ester → 3-Hydroxyglutaryl-[acyl-carrier protein] methyl ester + NADP+  (cytosol)
   Genes: BP2441
   MetaNetX MNXR102160

105. 3-Oxo-glutaryl-[ACP] methyl ester dehydratase, EC 4.2.1.59
   3-Hydroxyglutaryl-[acyl-carrier protein] methyl ester → Enoylglutaryl-[acyl-carrier protein] methyl ester + H2O  (cytosol)
   Genes: BP1430
   KEGG R10117; MetaNetX MNXR102159

106. Enoylglutaryl-[ACP] methyl ester reductase, EC 1.3.1.10
   Enoylglutaryl-[acyl-carrier protein] methyl ester + H+ + NADPH → Glutaryl-[acyl-carrier protein] methyl ester + NADP+  (cytosol)
   Genes: BP3215
   KEGG R10118; MetaNetX MNXR97906

107. 3-methyl-2-oxobutanoate hydroxymethyltransferase, EC 2.1.2.11
   3-Methyl-2-oxobutanoate + H2O + 5,10-Methylenetetrahydrofolate → 2-Dehydropantoate + 5,6,7,8-Tetrahydrofolate  (cytosol)
   Genes: BP2850
   KEGG R01226; MetaNetX MNXR101702

108. NAD diphosphatase, EC 3.6.1.22, 3.6.1.9
   H2O + NAD+ → AMP + 2 H+ + NMN  (cytosol)
   Genes: BP3711 or BP3560
   KEGG R00103; MetaNetX MNXR101861

109. Nicotinamide-nucleotide adenylyltransferase, EC 2.7.7.1, 2.7.7.18
   ATP + H+ + NMN → NAD+ + Diphosphate  (cytosol)
   Genes: BP2311
   KEGG R00137; MetaNetX MNXR95841

110. Nicotinamide-nucleotide amidase, EC 3.5.1.42
   H2O + NMN → Ammonium + Nicotinate D-ribonucleotide  (cytosol)
   Genes: BP3489
   KEGG R02322; MetaNetX MNXR101969

111. NAD kinase, EC 2.7.1.23
   ATP + NAD+ → ADP + H+ + NADP+  (cytosol)
   Genes: BP2505
   KEGG R00104; MetaNetX MNXR101882

112. Nicotinamidase, EC 3.5.1.19
   H2O + Nicotinamide → Nicotinate + Ammonium  (cytosol)
   Genes: BP3506
   KEGG R01268; MetaNetX MNXR101977

113. Nicotinic acid mononucleotide pyrophosphorylase, EC 6.3.4.21
   ATP + H2O + Nicotinate + 5-Phospho-alpha-D-ribose 1-diphosphate → ADP + Nicotinate D-ribonucleotide + Phosphate + Diphosphate  (cytosol)
   Genes: BP3583
   KEGG R01724; MetaNetX MNXR101909

114. Nicotinate-nucleotide diphosphorylase (carboxylating), EC 2.4.2.19
   2 H+ + 5-Phospho-alpha-D-ribose 1-diphosphate + Quinolinate → CO2 + Nicotinate D-ribonucleotide + Diphosphate  (cytosol)
   Genes: BP3725
   KEGG R03348; MetaNetX MNXR101980

115. Octanoate non-lipoylated apo domain ligase
   ATP + H+ + Octanoate (n-C8:0) → AMP + Octanoate (protein bound) + Diphosphate  (cytosol)
   Genes: BP1297
   MetaNetX MNXR102155

116. 3-Oxo-pimeloyl-[ACP] methyl ester reductase
   H+ + NADPH + 3-Oxo-pimeloyl-[acyl-carrier protein] methyl ester → 3-Hydroxypimeloyl-[acyl-carrier protein] methyl ester + NADP+  (cytosol)
   Genes: BP2441
   MetaNetX MNXR102207

117. 3-Oxo-pimeloyl-[ACP] methyl ester dehydratase, EC 4.2.1.59
   3-Hydroxypimeloyl-[acyl-carrier protein] methyl ester → Enoylpimeloyl-[acyl-carrier protein] methyl ester + H2O  (cytosol)
   Genes: BP1430
   KEGG R10121; MetaNetX MNXR102206

118. Enoylpimeloyl-[ACP] methyl ester reductase, EC 1.3.1.10
   Enoylpimeloyl-[acyl-carrier protein] methyl ester + H+ + NADPH → NADP+ + Pimeloyl-[acyl-carrier protein] methyl ester  (cytosol)
   Genes: BP3215
   KEGG R10122; MetaNetX MNXR97945

119. Pantetheine-phosphate adenylyltransferase, EC 2.7.7.3
   ATP + H+ + Pantetheine 4'-phosphate → Dephospho-CoA + Diphosphate  (cytosol)
   Genes: BP3471
   KEGG R03035; MetaNetX MNXR95892

120. Dephospho-CoA kinase, EC 2.7.1.24
   ATP + Dephospho-CoA → ADP + CoA + H+  (cytosol)
   Genes: BP3817
   KEGG R00130; MetaNetX MNXR97762

121. Pyridoxamine kinase, EC 2.7.1.35
   ATP + Pyridoxamine → ADP + H+ + Pyridoxamine 5'-phosphate  (cytosol)
   Genes: BP1321
   KEGG R02493; MetaNetX MNXR103357

122. Pyridoxal kinase, EC 2.7.1.35
   ATP + Pyridoxal → ADP + H+ + Pyridoxal 5'-phosphate  (cytosol)
   Genes: BP1321
   KEGG R00174; MetaNetX MNXR103361

123. D-alanine transaminase
   D-Alanine + Pyridoxal 5'-phosphate → Pyridoxamine 5'-phosphate + Pyruvate  (cytosol)
   Genes: BP2407 or BP2952
   KEGG R01147; MetaNetX MNXR95697

124. Pyridoxine kinase, EC 2.7.1.35
   ATP + Pyridoxine → ADP + H+ + Pyridoxine 5'-phosphate  (cytosol)
   Genes: BP1321
   KEGG R01909; MetaNetX MNXR103362

125. Alpha-ribazole 5-phosphate phosphatase, EC 3.1.3.73
   N1-(5-Phospho-alpha-D-ribosyl)-5,6-dimethylbenzimidazole + H2O → Phosphate + N1-(alpha-D-ribosyl)-5,6-dimethylbenzimidazole  (cytosol)
   Genes: BP1455
   KEGG R04594; MetaNetX MNXR104116

126. Thiamine-phosphate kinase, EC 2.7.4.16
   ATP + Thiamin monophosphate → ADP + Thiamine diphosphate  (cytosol)
   Genes: BP3487
   KEGG R00617; MetaNetX MNXR104907